# Cardiolipin Biosynthesis CL(i-14:0/i-13:0/i-22:0/i-20:0) (SMP0062270, PW063222)

Organism: Homo sapiens
Category: Disease

## Summary
Cardiolipin (CL) is an important component of the inner mitochondrial membrane where it constitutes about 20% of the total lipid composition. It is essential for the optimal function of numerous enzymes that are involved in mitochondrial energy metabolism. (Wikipedia) Cardiolipin biosynthesis occurs mainly in the mitochondria, but there also exists an alternative synthesis route for CDP-diacylglycerol that takes place in the endoplasmic reticulum. This second route may supplement this pathway. All membrane-localized enzymes are coloured dark green in the image. First, dihydroxyacetone phosphate (or glycerone phosphate) from glycolysis is used by the cytosolic enzyme glycerol-3-phosphate dehydrogenase [NAD(+)] to synthesize sn-glycerol 3-phosphate. Second, the mitochondrial outer membrane enzyme glycerol-3-phosphate acyltransferase esterifies an acyl-group to the sn-1 position of sn-glycerol 3-phosphate to form 1-acyl-sn-glycerol 3-phosphate (lysophosphatidic acid or LPA). Third, the enzyme 1-acyl-sn-glycerol-3-phosphate acyltransferase converts LPA into phosphatidic acid (PA or 1,2-diacyl-sn-glycerol 3-phosphate) by esterifying an acyl-group to the sn-2 position of the glycerol backbone. PA is then transferred to the inner mitochondrial membrane to continue cardiolipin synthesis. Fourth, magnesium-dependent phosphatidate cytidylyltransferase catalyzes the conversion of PA into CDP-diacylglycerol. Fifth, CDP-diacylglycerol--glycerol-3-phosphate 3-phosphatidyltransferase synthesizes phosphatidylglycerophosphate (PGP). Sixth, phosphatidylglycerophosphatase and protein-tyrosine phosphatase dephosphorylates PGP to form phosphatidylglycerol (PG). Last, cardiolipin synthase catalyzes the synthesis of cardiolipin by transferring a phosphatidyl group from a second CDP-diacylglycerol to PG. It requires a divalent metal cation cofactor. Newly synthesized cardiolipins undergo remodeling, a process carried out by the enzyme tafazzin. A mutated tafazzin gene disrupts this post-synthetic remodeling and causes Barth syndrome (BTHS), an X-linked human disease (PMID: 16973164). BTHS patients seem to lack acyl specificity and consequently, many potential cardiolipin species can exist (PMID: 16226238).

## Steps
1. NADH + Dihydroxyacetone phosphate + Hydrogen Ion => NAD + Glycerol 3-phosphate; catalysed by Glycerol-3-phosphate dehydrogenase [NAD(+)], cytoplasmic (GPD1)
2. Isotetradecanoyl-CoA + Glycerol 3-phosphate => Coenzyme A + LPA(i-14:0/0:0); catalysed by Glycerol-3-phosphate acyltransferase 1, mitochondrial (GPAM)
3. LPA(i-14:0/0:0) + Isotridecanoyl-CoA => PA(i-14:0/i-13:0) + Coenzyme A; catalysed by 1-acyl-sn-glycerol-3-phosphate acyltransferase epsilon (AGPAT5)
4. PA(i-14:0/i-13:0) + Cytidine triphosphate => CDP-DG(i-14:0/i-13:0) + Pyrophosphate; catalysed by Phosphatidate cytidylyltransferase 2 (CDS2); EC 2.7.7.41
5. CDP-DG(i-14:0/i-13:0) + Glycerol 3-phosphate => Cytidine monophosphate + PGP(i-14:0/i-13:0); catalysed by CDP-diacylglycerol--glycerol-3-phosphate 3-phosphatidyltransferase, mitochondrial (PGS1); EC 2.7.8.5
6. Water + PGP(i-14:0/i-13:0) => PG(i-14:0/i-13:0) + Phosphate; catalysed by Phosphatidylglycerophosphatase and protein-tyrosine phosphatase 1 (PTPMT1)
7. PG(i-14:0/i-13:0) + CDP-DG(i-22:0/i-20:0) => Cytidine monophosphate + CL(i-14:0/i-13:0/i-22:0/i-20:0); catalysed by Cardiolipin synthase (CRLS1)

## Linked pathways
Glycolysis via Dihydroxyacetone phosphate

## Proteins
Phosphatidate cytidylyltransferase 2 (CDS2, O95674); Cardiolipin synthase (CRLS1, Q9UJA2); CDP-diacylglycerol--glycerol-3-phosphate 3-phosphatidyltransferase, mitochondrial (PGS1, Q32NB8); Glycerol-3-phosphate acyltransferase 1, mitochondrial (GPAM, Q9HCL2); Glycerol-3-phosphate dehydrogenase [NAD(+)], cytoplasmic (GPD1, P21695); Phosphatidylglycerophosphatase and protein-tyrosine phosphatase 1 (PTPMT1, Q8WUK0); 1-acyl-sn-glycerol-3-phosphate acyltransferase epsilon (AGPAT5, Q9NUQ2)

## Metabolites
CDP-DG(i-14:0/i-13:0); CDP-DG(i-22:0/i-20:0); CL(i-14:0/i-13:0/i-22:0/i-20:0); Coenzyme A; Cytidine monophosphate; Cytidine triphosphate; Dihydroxyacetone phosphate; Glycerol 3-phosphate; Hydrogen Ion; Isotetradecanoyl-CoA; Isotridecanoyl-CoA; LPA(i-14:0/0:0); NAD; NADH; PA(i-14:0/i-13:0); PG(i-14:0/i-13:0); PGP(i-14:0/i-13:0); Phosphate; Pyrophosphate; Water

## References
PMID 16678169, PMID 21173190, PMID 22409430, PMID 18238778, PMID 16460752, PMID 24549054, PMID 7772607, PMID 14702039, PMID 17974005